Arginine and proline metabolism in Blochmannia pennsylvanicus (strain BPEN)
Subsystem of Path2Models BMID000000140698, a genome-scale metabolic model of Blochmannia pennsylvanicus (strain BPEN). It holds 9 reactions and 7 genes.
The model assigns no subsystems; reactions are grouped by the KEGG pathway of their KEGG reaction, so a group may be only a fragment of its pathway. Arrows are two-way because the pipeline did not curate directions.

1. L-Glutamate:ammonia ligase (ADP-forming), EC 6.3.1.2
   H(+) + L-glutamine zwitterion + ADP + phosphate <=> NH4(+) + ATP + L-glutamate  (intracellular)
   Genes: BPEN_643

2. L-erythro-4-hydroxyglutamate:2-oxoglutarate aminotransferase, EC 2.6.1.1, 2.6.1.23
   2-oxoglutarate + 4-hydroxy-L-glutamate(1-) <=> L-glutamate + D-4-hydroxy-2-oxoglutarate  (intracellular)
   Genes: BPEN_434

3. D-Aspartate:2-oxoglutarate aminotransferase, EC 2.6.1.21
   4-hydroxy-L-glutamate(1-) + oxaloacetate <=> D-4-hydroxy-2-oxoglutarate + D-aspartate(1-)  (intracellular)
   Genes: BPEN_434

4. L-Glutamine amidohydrolase, EC 1.4.1.13, 1.4.7.1, 3.5.1.2, 3.5.1.38, 4.3.3.6, 6.3.5.4, 6.3.5.5
   H2O + L-glutamine zwitterion <=> NH4(+) + L-glutamate  (intracellular)
   Genes: BPEN_643

5. L-glutamate:NAD+ oxidoreductase (deaminating), EC 1.4.1.2, 1.4.1.3, 1.4.1.4
   H2O + NAD(+) + L-glutamate <=> H(+) + NADH(2-) + NH4(+) + 2-oxoglutarate  (intracellular)
   Genes: BPEN_434

6. L-Glutamate:NADP+ oxidoreductase (deaminating), EC 1.4.1.13, 1.4.1.2, 1.4.1.3, 1.4.1.4
   H2O + NADP(+) + L-glutamate <=> H(+) + NH4(+) + 2-oxoglutarate + NADPH  (intracellular)
   Genes: BPEN_434

7. Urea amidohydrolase, EC 3.5.1.5
   2 H(+) + urea + H2O <=> CO(2) + 2 NH4(+)  (intracellular)
   Genes: BPEN_542 or BPEN_543 or BPEN_544

8. Carbamoyl-phosphate:L-ornithine carbamoyltransferase, EC 2.1.3.3
   H(+) + L-citrulline zwitterion + phosphate <=> L-ornithinium(1+) + carbamoyl phosphate(2-)  (intracellular)
   Genes: BPEN_032

9. Agmatine amidinohydrolase, EC 3.5.3.11
   H2O + agmatinium(2+) <=> urea + putrescine  (intracellular)
   Genes: BPEN_260

Genes: BPEN_542, BPEN_543, BPEN_544, BPEN_643, BPEN_032, BPEN_434, BPEN_260